A KEGG organism pathway
Organism: Verrucosispora sp. TAA-831 (Prokaryotes > Bacteria > Actinomycetota > Micromonospora)
Derived from the reference map by orthology, which does not show that the pathway is active here.
Only part of this genome's gene assignments is listed here. (part 2 of 4)

Reaction sequence 22
9. D-Fructose 6-phosphate <=> alpha-D-Glucose 6-phosphate. Reaction R13199 (ACQVFL_21605), as in step 2 of reaction sequence 4.
10. alpha-D-Glucose 6-phosphate <=> beta-D-Glucose 6-phosphate (R02739, EC 5.3.1.9). Catalysed by glucose-6-phosphate isomerase: ACQVFL_21605.

Reaction sequence 23 (genes listed for only part of it)
1. CO2 + D-Ribulose 1,5-bisphosphate <=> 3-Phospho-D-glycerate. Reaction R00024.
2. 3-Phospho-D-glycerate <=> 3-Phospho-D-glyceroyl phosphate. Reaction R01512.
3. 3-Phospho-D-glyceroyl phosphate <=> D-Glyceraldehyde 3-phosphate. Reaction R01061 (gap), as in step 6 of reaction sequence 4.
4. D-Glyceraldehyde 3-phosphate <=> Glycerone phosphate. Reaction R01015 (tpiA), as in step 5 of reaction sequence 4.
5. D-Glyceraldehyde 3-phosphate + Glycerone phosphate <=> D-Fructose 1,6-bisphosphate. Reaction R01068 (fbaA), as in step 4 of reaction sequence 4.
6. D-Fructose 1,6-bisphosphate <=> D-Fructose 6-phosphate. D-Fructose 1,6-bisphosphate + H2O <=> D-Fructose 6-phosphate + Orthophosphate (R00762, EC 3.1.3.11). Catalysed by fructose-1,6-bisphosphatase II: glpX (ACQVFL_04310).
7. D-Fructose 6-phosphate + D-Glyceraldehyde 3-phosphate <=> D-Erythrose 4-phosphate + D-Xylulose 5-phosphate. Reaction R01067 (tkt), as in step 1 of reaction sequence 10.
8. D-Erythrose 4-phosphate + Glycerone phosphate <=> Sedoheptulose 1,7-bisphosphate. Sedoheptulose 1,7-bisphosphate <=> Glycerone phosphate + D-Erythrose 4-phosphate (R01829, EC 4.1.2.13). Catalysed by fructose-bisphosphate aldolase, class II: fbaA.
9. From the product of step 7: D-Erythrose 4-phosphate + D-Fructose 6-phosphate <=> Sedoheptulose 7-phosphate + D-Glyceraldehyde 3-phosphate. Reaction R08575 (tal), as in step 2 of reaction sequence 10.
10. From the product of step 8: Sedoheptulose 1,7-bisphosphate <=> Sedoheptulose 7-phosphate. Reaction R01845.
11. Sedoheptulose 7-phosphate + D-Glyceraldehyde 3-phosphate <=> D-Ribose 5-phosphate + D-Xylulose 5-phosphate. Reaction R01641 (tkt), as in step 3 of reaction sequence 10.
12. D-Ribose 5-phosphate <=> D-Ribulose 5-phosphate. Reaction R01056.
13. From the product of step 11: D-Xylulose 5-phosphate <=> D-Ribulose 5-phosphate. Reaction R01529 (rpe), as in step 4 of reaction sequence 10.
14. D-Ribulose 5-phosphate <=> D-Ribulose 1,5-bisphosphate. Reaction R01523.

Reaction sequence 24 (genes listed for only part of it)
1. Phosphoenolpyruvate + D-Erythrose 4-phosphate <=> 2-Dehydro-3-deoxy-D-arabino-heptonate 7-phosphate. Phosphoenolpyruvate + D-Erythrose 4-phosphate + H2O <=> 2-Dehydro-3-deoxy-D-arabino-heptonate 7-phosphate + Orthophosphate (R01826, EC 2.5.1.54). Catalysed by 3-deoxy-7-phosphoheptulonate synthase: ACQVFL_22390.
2. 2-Dehydro-3-deoxy-D-arabino-heptonate 7-phosphate <=> 3-Dehydroquinate. 2-Dehydro-3-deoxy-D-arabino-heptonate 7-phosphate <=> 3-Dehydroquinate + Orthophosphate (R03083, EC 4.2.3.4). Catalysed by 3-dehydroquinate synthase: aroB (ACQVFL_10350).
3. 3-Dehydroquinate <=> 3-Dehydroshikimate. 3-Dehydroquinate <=> 3-Dehydroshikimate + H2O (R03084, EC 4.2.1.10). Catalysed by 3-dehydroquinate dehydratase II: aroQ (ACQVFL_10355).
4. 3-Dehydroshikimate <=> Shikimate. Reaction R02413.
5. Shikimate <=> Shikimate 3-phosphate. Reaction R02412.
6. Shikimate 3-phosphate <=> 5-O-(1-Carboxyvinyl)-3-phosphoshikimate. Phosphoenolpyruvate + Shikimate 3-phosphate <=> Orthophosphate + 5-O-(1-Carboxyvinyl)-3-phosphoshikimate (R03460, EC 2.5.1.19). Catalysed by 3-phosphoshikimate 1-carboxyvinyltransferase: aroA (ACQVFL_25430).
7. 5-O-(1-Carboxyvinyl)-3-phosphoshikimate <=> Chorismate. 5-O-(1-Carboxyvinyl)-3-phosphoshikimate <=> Chorismate + Orthophosphate (R01714, EC 4.2.3.5). Catalysed by chorismate synthase: aroC (ACQVFL_10340).

Reaction sequence 25 (genes listed for only part of it)
1. L-Glutamate <=> L-Glutamyl-tRNA(Glu). tRNA(Glu) + L-Glutamate + ATP <=> L-Glutamyl-tRNA(Glu) + Diphosphate + AMP (R05578, EC 6.1.1.17). Catalysed by glutamyl-tRNA synthetase: gltX (ACQVFL_00580), gltX (ACQVFL_23125).
2. L-Glutamyl-tRNA(Glu) <=> (S)-4-Amino-5-oxopentanoate. Reaction R04109.
3. (S)-4-Amino-5-oxopentanoate <=> 5-Aminolevulinate. Reaction R02272.
4. 5-Aminolevulinate <=> Porphobilinogen. 2 5-Aminolevulinate <=> Porphobilinogen + 2 H2O (R00036, EC 4.2.1.24). Catalysed by porphobilinogen synthase: hemB (ACQVFL_26990).
5. Porphobilinogen <=> Hydroxymethylbilane. 4 Porphobilinogen + H2O <=> Hydroxymethylbilane + 4 Ammonia (R00084, EC 2.5.1.61). Catalysed by hydroxymethylbilane synthase: hemC (ACQVFL_27000).
6. Hydroxymethylbilane <=> Uroporphyrinogen III. Reaction R03165.
7. Uroporphyrinogen III <=> Coproporphyrinogen III. Uroporphyrinogen III <=> Coproporphyrinogen III + 4 CO2 (R03197, EC 4.1.1.37). Catalysed by uroporphyrinogen decarboxylase: hemE (ACQVFL_08110).
8. Coproporphyrinogen III <=> Protoporphyrinogen IX. Reaction R03220 or R06895.
9. Protoporphyrinogen IX <=> Protoporphyrin. Protoporphyrinogen IX + 3 Oxygen <=> Protoporphyrin + 3 Hydrogen peroxide (R03222, EC 1.3.3.4). Catalysed by protoporphyrinogen/coproporphyrinogen III oxidase: hemG (ACQVFL_08115).
10. Protoporphyrin <=> Heme. Reaction R00310.

Reaction sequence 26 (genes listed for only part of it)
1. D-Glucose 1-phosphate <=> ADP-glucose. Reaction R00948 (glgC), as in step 3 of reaction sequence 18.
2. ADP-glucose <=> Amylose. Reaction R02421.
3. Amylose <=> Starch. Reaction R02110 (glgB), as in step 5 of reaction sequence 18.
4. Starch <=> Maltodextrin. Starch + n H2O <=> (n+1) Maltodextrin (R11261, EC 3.2.1.68). Catalysed by isoamylase: glgX (ACQVFL_12055).
5. Maltodextrin <=> 1-alpha-D-[(1->4)-alpha-D-Glucosyl](n-1)-alpha-D-glucopyranoside (R01824, EC 5.4.99.15). Catalysed by (1->4)-alpha-D-glucan 1-alpha-D-glucosylmutase: treY (ACQVFL_12060).
6. 1-alpha-D-[(1->4)-alpha-D-Glucosyl](n-1)-alpha-D-glucopyranoside <=> alpha,alpha-Trehalose. 1-alpha-D-[(1->4)-alpha-D-Glucosyl](n-1)-alpha-D-glucopyranoside + H2O <=> alpha,alpha-Trehalose + Maltodextrin (R11256, EC 3.2.1.141). Catalysed by maltooligosyltrehalose trehalohydrolase: treZ (ACQVFL_12065).

Reaction sequence 27 (genes listed for only part of it)
1. L-Glutamyl-tRNA(Glu) <=> (S)-4-Amino-5-oxopentanoate. Reaction R04109.
2. (S)-4-Amino-5-oxopentanoate <=> 5-Aminolevulinate. Reaction R02272.
3. 5-Aminolevulinate <=> Porphobilinogen. Reaction R00036 (hemB), as in step 4 of reaction sequence 25.
4. Porphobilinogen <=> Hydroxymethylbilane. Reaction R00084 (hemC), as in step 5 of reaction sequence 25.
5. Hydroxymethylbilane <=> Uroporphyrinogen III. Reaction R03165.
6. Uroporphyrinogen III <=> Precorrin 2. 2 S-Adenosyl-L-methionine + Uroporphyrinogen III <=> 2 S-Adenosyl-L-homocysteine + Precorrin 2 (R03194, EC 2.1.1.107). Catalysed by uroporphyrin-III C-methyltransferase / precorrin-2 dehydrogenase / sirohydrochlorin ferrochelatase: cobA (ACQVFL_16660), cobA (ACQVFL_24255).
7. Precorrin 2 <=> Sirohydrochlorin. Precorrin 2 + NAD+ <=> Sirohydrochlorin + NADH + H+ (R03947, EC 1.3.1.76). Catalysed by uroporphyrin-III C-methyltransferase / precorrin-2 dehydrogenase / sirohydrochlorin ferrochelatase: cobA.
8. Sirohydrochlorin <=> Siroheme. Siroheme + 2 H+ <=> Fe2+ + Sirohydrochlorin (R02864, EC 4.99.1.4). Catalysed by uroporphyrin-III C-methyltransferase / precorrin-2 dehydrogenase / sirohydrochlorin ferrochelatase: cobA.

Reaction sequence 28 (genes listed for only part of it)
1. IMP <=> Xanthosine 5'-phosphate. IMP + NAD+ + H2O <=> Xanthosine 5'-phosphate + NADH + H+ (R01130, EC 1.1.1.205). Catalysed by IMP dehydrogenase: guaB (ACQVFL_26055).
2. Xanthosine 5'-phosphate <=> GMP. ATP + Xanthosine 5'-phosphate + Ammonia <=> AMP + Diphosphate + GMP (R01230, EC 6.3.5.2). Catalysed by GMP synthase (glutamine-hydrolysing): guaA (ACQVFL_26030). Alternatively: ATP + Xanthosine 5'-phosphate + L-Glutamine + H2O <=> AMP + Diphosphate + GMP + L-Glutamate (R01231, EC 6.3.5.2). Catalysed by GMP synthase (glutamine-hydrolysing): guaA.
3. GMP <=> GDP. Reaction R00332.
4. GDP <=> GTP. ATP + GDP <=> ADP + GTP (R00330, EC 2.7.4.6). Catalysed by nucleoside-diphosphate kinase: ndk.

Reaction sequence 29 (genes listed for only part of it)
1. ADP <=> dADP. Reaction R02017.
2. dADP <=> dATP. ATP + dADP <=> ADP + dATP (R01137, EC 2.7.4.6). Catalysed by nucleoside-diphosphate kinase: ndk.
3. New starting compound: GDP <=> dGDP. Reaction R02019.
4. dGDP <=> dGTP. ATP + dGDP <=> ADP + dGTP (R01857, EC 2.7.4.6). Catalysed by nucleoside-diphosphate kinase: ndk.
5. New starting compound: CDP <=> dCDP. Reaction R02024.
6. dCDP <=> dCTP. ATP + dCDP <=> ADP + dCTP (R02326, EC 2.7.4.6). Catalysed by nucleoside-diphosphate kinase: ndk.
7. New starting compound: UDP <=> dUDP. Reaction R02018.
8. dUDP <=> dUTP. Reaction R02331 (ndk), as in step 2 of reaction sequence 13.

Reaction sequence 30 (genes listed for only part of it)
1. L-Glutamate + L-Cysteine <=> gamma-L-Glutamyl-L-cysteine. ATP + L-Glutamate + L-Cysteine <=> ADP + Orthophosphate + gamma-L-Glutamyl-L-cysteine (R00894, EC 6.3.2.2). Catalysed by glutamate---cysteine ligase: egtA (ACQVFL_11805).
2. New starting compound: L-Histidine <=> Hercynine. L-Histidine + 3 S-Adenosyl-L-methionine + H+ <=> Hercynine + 3 S-Adenosyl-L-homocysteine (R01169, EC 2.1.1.44). Catalysed by L-histidine Nalpha-methyltransferase: egtD (ACQVFL_11820).
3. gamma-L-Glutamyl-L-cysteine + Hercynine <=> gamma-L-Glutamyl-S-(hercyn-2-yl)-L-cysteine S-oxide. Hercynine + gamma-L-Glutamyl-L-cysteine + Oxygen <=> gamma-L-Glutamyl-S-(hercyn-2-yl)-L-cysteine S-oxide + H2O (R11013, EC 1.14.99.50). Catalysed by gamma-glutamyl hercynylcysteine S-oxide synthase: egtB (ACQVFL_11810).
4. gamma-L-Glutamyl-S-(hercyn-2-yl)-L-cysteine S-oxide <=> S-(Hercyn-2-yl)-L-cysteine S-oxide. gamma-L-Glutamyl-S-(hercyn-2-yl)-L-cysteine S-oxide + H2O <=> S-(Hercyn-2-yl)-L-cysteine S-oxide + L-Glutamate (R11021, EC 3.5.1.118). Catalysed by gamma-glutamyl hercynylcysteine S-oxide hydrolase: egtC (ACQVFL_11815).
5. S-(Hercyn-2-yl)-L-cysteine S-oxide <=> Ergothioneine. Reaction R11023.

Reaction sequence 31 (genes listed for only part of it)
1. UMP <=> UDP. ATP + UMP <=> ADP + UDP (R00158, EC 2.7.4.22). Catalysed by uridylate kinase: pyrH (ACQVFL_07130).
2. UDP <=> UTP. ATP + UDP <=> ADP + UTP (R00156, EC 2.7.4.6). Catalysed by nucleoside-diphosphate kinase: ndk.
3. UTP <=> CTP. Reaction R00571 or R00573.
4. CTP <=> CDP. ATP + CDP <=> ADP + CTP (R00570, EC 2.7.4.6). Catalysed by nucleoside-diphosphate kinase: ndk.

Reaction sequence 32 (genes listed for only part of it)
1. Sedoheptulose 7-phosphate <=> D-glycero-beta-D-manno-Heptose 7-phosphate (R05645, EC 5.3.1.28). Catalysed by D-sedoheptulose 7-phosphate isomerase: ACQVFL_09795.
2. D-glycero-beta-D-manno-Heptose 7-phosphate <=> D-glycero-beta-D-manno-Heptose 1,7-bisphosphate. ATP + D-glycero-beta-D-manno-Heptose 7-phosphate <=> ADP + D-glycero-beta-D-manno-Heptose 1,7-bisphosphate (R05646, EC 2.7.1.167). Catalysed by D-beta-D-heptose 7-phosphate kinase / D-beta-D-heptose 1-phosphate adenosyltransferase: ACQVFL_09800.
3. D-glycero-beta-D-manno-Heptose 1,7-bisphosphate <=> D-glycero-beta-D-manno-Heptose 1-phosphate. Reaction R05647.
4. D-glycero-beta-D-manno-Heptose 1-phosphate <=> ADP-D-glycero-beta-D-manno-heptose. ATP + D-glycero-beta-D-manno-Heptose 1-phosphate <=> Diphosphate + ADP-D-glycero-beta-D-manno-heptose (R05644, EC 2.7.7.70). Catalysed by D-beta-D-heptose 7-phosphate kinase / D-beta-D-heptose 1-phosphate adenosyltransferase: ACQVFL_09800.
5. ADP-D-glycero-beta-D-manno-heptose <=> ADP-L-glycero-beta-D-manno-heptose. Reaction R05176.

Reaction sequence 33 (genes listed for only part of it)
1. L-Histidine <=> Urocanate. L-Histidine <=> Urocanate + Ammonia (R01168, EC 4.3.1.3). Catalysed by histidine ammonia-lyase: hutH (ACQVFL_05730).
2. Urocanate <=> 4-Imidazolone-5-propanoate. 4-Imidazolone-5-propanoate <=> Urocanate + H2O (R02914, EC 4.2.1.49). Catalysed by urocanate hydratase: hutU (ACQVFL_05750).
3. 4-Imidazolone-5-propanoate <=> N-Formimino-L-glutamate. 4-Imidazolone-5-propanoate + H2O <=> N-Formimino-L-glutamate (R02288, EC 3.5.2.7). Catalysed by imidazolonepropionase: hutI (ACQVFL_05735).
4. N-Formimino-L-glutamate <=> N-Formyl-L-glutamate. Reaction R02286.
5. N-Formyl-L-glutamate <=> L-Glutamate. Reaction R00525.

Reaction sequence 34 (genes listed for only part of it)
1. L-Aspartate <=> Iminoaspartate. Reaction R00481 or R07410 or R07407.
2. Iminoaspartate <=> Quinolinate. Quinolinate + 2 H2O + Orthophosphate <=> Iminoaspartate + Glycerone phosphate (R04292, EC 2.5.1.72). Catalysed by quinolinate synthase: nadA (ACQVFL_22665).
3. Quinolinate <=> Nicotinate D-ribonucleotide. Nicotinate D-ribonucleotide + Diphosphate + CO2 <=> Quinolinate + 5-Phospho-alpha-D-ribose 1-diphosphate (R03348, EC 2.4.2.19). Catalysed by nicotinate-nucleotide pyrophosphorylase (carboxylating): nadC (ACQVFL_27975).
4. Nicotinate D-ribonucleotide <=> Deamino-NAD+. ATP + Nicotinate D-ribonucleotide <=> Diphosphate + Deamino-NAD+ (R03005, EC 2.7.7.18). Catalysed by nicotinate-nucleotide adenylyltransferase: nadD (ACQVFL_23880).
5. Deamino-NAD+ <=> NAD+. Reaction R00189 or R00257.

Reaction sequence 35 (genes listed for only part of it)
1. Chorismate <=> 3-[(1-Carboxyvinyl)oxy]benzoate. Chorismate <=> 3-[(1-Carboxyvinyl)oxy]benzoate + H2O (R10666, EC 4.2.1.151). Catalysed by chorismate dehydratase: ACQVFL_01055.
2. 3-[(1-Carboxyvinyl)oxy]benzoate <=> 6-Amino-6-deoxyfutalosine. S-Adenosyl-L-methionine + 3-[(1-Carboxyvinyl)oxy]benzoate + H2O <=> 6-Amino-6-deoxyfutalosine + L-Methionine + HCO3- (R10667, EC 2.5.1.120). Catalysed by aminodeoxyfutalosine synthase: mqnE (ACQVFL_01005).
3. 6-Amino-6-deoxyfutalosine <=> Dehypoxanthine futalosine. Reaction R10668.
4. Dehypoxanthine futalosine <=> Cyclic dehypoxanthine futalosine. Dehypoxanthine futalosine + S-Adenosyl-L-methionine <=> Cyclic dehypoxanthine futalosine + 5'-Deoxyadenosine + L-Methionine (R08588, EC 1.21.98.1). Catalysed by cyclic dehypoxanthinyl futalosine synthase: mqnC (ACQVFL_01095).
5. Cyclic dehypoxanthine futalosine <=> 1,4-Dihydroxy-6-naphthoate. Reaction R08589.

Reaction sequence 36 (genes listed for only part of it)
1. GMP <=> Guanosine. GMP + H2O <=> Guanosine + Orthophosphate (R01227, EC 3.1.3.5). Catalysed by 5'/3'-nucleotidase: surE (ACQVFL_23210).
2. Guanosine <=> Guanine. Guanosine + Orthophosphate <=> Guanine + alpha-D-Ribose 1-phosphate (R02147, EC 2.4.2.1). Catalysed by purine-nucleoside phosphorylase: deoD (ACQVFL_28585).
3. Guanine <=> Xanthine. Reaction R01676.
4. Xanthine <=> Urate. Xanthine + NAD+ + H2O <=> Urate + NADH + H+ (R02103, EC 1.17.1.4). Catalysed by xanthine dehydrogenase YagT iron-sulfur-binding subunit: ACQVFL_19660.

Reaction sequence 37 (genes listed for only part of it)
1. 3-Phospho-D-glycerate <=> 3-Phosphonooxypyruvate. Reaction R01513.
2. 3-Phosphonooxypyruvate <=> O-Phospho-L-serine. O-Phospho-L-serine + 2-Oxoglutarate <=> 3-Phosphonooxypyruvate + L-Glutamate (R04173, EC 2.6.1.52). Catalysed by phosphoserine aminotransferase: serC (ACQVFL_01620).
3. O-Phospho-L-serine <=> L-Serine. O-Phospho-L-serine + H2O <=> L-Serine + Orthophosphate (R00582, EC 3.1.3.3). Catalysed by phosphoserine phosphatase: ACQVFL_30460.

Reaction sequence 38 (genes listed for only part of it)
1. L-Methionine <=> S-Adenosyl-L-methionine. Reaction R00177.
2. S-Adenosyl-L-methionine <=> S-Adenosyl-L-homocysteine. S-Adenosyl-L-methionine + DNA cytosine <=> S-Adenosyl-L-homocysteine + 5-Methylcytosine in DNA (R04858, EC 2.1.1.37). Catalysed by DNA (cytosine-5)-methyltransferase 1: ACQVFL_00395.
3. S-Adenosyl-L-homocysteine <=> L-Homocysteine. S-Adenosyl-L-homocysteine + H2O <=> Adenosine + L-Homocysteine (R00192, EC 3.13.2.1). Catalysed by adenosylhomocysteinase: ahcY (ACQVFL_04885).
4. L-Serine + L-Homocysteine <=> L-Cystathionine. Reaction R01290.

Reaction sequence 39 (genes listed for only part of it)
1. Phosphoenolpyruvate <=> Oxaloacetate. Orthophosphate + Oxaloacetate <=> H2O + Phosphoenolpyruvate + CO2 (R00345, EC 4.1.1.31). Catalysed by phosphoenolpyruvate carboxylase: ppc (ACQVFL_04365).
2. Oxaloacetate <=> (S)-Malate. Reaction R00343.
3. (S)-Malate <=> Pyruvate + CO2. Reaction R00216.
4. Pyruvate <=> Phosphoenolpyruvate. ATP + Pyruvate + Orthophosphate <=> AMP + Phosphoenolpyruvate + Diphosphate (R00206, EC 2.7.9.1). Catalysed by pyruvate, orthophosphate dikinase: ppdK (ACQVFL_23570).

Reaction sequence 40 (genes listed for only part of it)
1. Malonyl-CoA <=> 6-Methylsalicylate. Reaction R07253.
2. 6-Methylsalicylate <=> 6-Methylsalicylyl-CoA. ATP + 6-Methylsalicylate + CoA <=> AMP + Diphosphate + 6-Methylsalicylyl-CoA (R11370, EC 6.2.1.-). Catalysed by CoA ligase: ACQVFL_19345.
3. 6-Methylsalicylyl-CoA <=> 3,6-Dimethylsalicylyl-CoA. S-Adenosyl-L-methionine + 6-Methylsalicylyl-CoA <=> S-Adenosyl-L-homocysteine + 3,6-Dimethylsalicylyl-CoA (R11371, EC 2.1.1.-). Catalysed by methyltransferase: ACQVFL_19335.

Reaction sequence 41 (genes listed for only part of it)
1. Lycopene <=> gamma-Carotene (R05341, EC 5.5.1.19). Catalysed by lycopene beta-cyclase: ACQVFL_14730.
2. gamma-Carotene <=> beta-Carotene (R03824, EC 5.5.1.19). Catalysed by lycopene beta-cyclase: ACQVFL_14730.
3. beta-Carotene => beta-Cryptoxanthin. Reaction R07558.
4. beta-Cryptoxanthin => Zeaxanthin. Reaction R07559.

Further reactions
* Acetyl-[acyl-carrier protein] + Malonyl-[acyl-carrier protein] <=> Acetoacetyl-[acp]. Acetyl-[acyl-carrier protein] + Malonyl-[acyl-carrier protein] <=> Acetoacetyl-[acp] + CO2 + Acyl-carrier protein (R04355, EC 2.3.1.179). Catalysed by 3-oxoacyl-[acyl-carrier-protein] synthase II: ACQVFL_14210.
* Acetoacetyl-[acp] <=> (3R)-3-Hydroxybutanoyl-[acyl-carrier protein]. (3R)-3-Hydroxybutanoyl-[acyl-carrier protein] + NADP+ <=> Acetoacetyl-[acp] + NADPH + H+ (R04533, EC 1.1.1.100). Catalysed by 3-oxoacyl-[acyl-carrier protein] reductase: ACQVFL_09190, ACQVFL_21430, fabG (ACQVFL_25070).
* Butyryl-[acp] + Malonyl-[acyl-carrier protein] <=> 3-Oxohexanoyl-[acp]. Butyryl-[acp] + Malonyl-[acyl-carrier protein] <=> 3-Oxohexanoyl-[acp] + CO2 + Acyl-carrier protein (R04952, EC 2.3.1.179). Catalysed by 3-oxoacyl-[acyl-carrier-protein] synthase II: ACQVFL_14210.
* 3-Oxohexanoyl-[acp] <=> (3R)-3-Hydroxyhexanoyl-[acyl-carrier protein]. (3R)-3-Hydroxyhexanoyl-[acyl-carrier protein] + NADP+ <=> 3-Oxohexanoyl-[acp] + NADPH + H+ (R04953, EC 1.1.1.100). Catalysed by 3-oxoacyl-[acyl-carrier protein] reductase: ACQVFL_09190, ACQVFL_21430, fabG.
* Hexanoyl-[acp] + Malonyl-[acyl-carrier protein] <=> 3-Oxooctanoyl-[acp]. Hexanoyl-[acp] + Malonyl-[acyl-carrier protein] <=> 3-Oxooctanoyl-[acp] + CO2 + Acyl-carrier protein (R04957, EC 2.3.1.179). Catalysed by 3-oxoacyl-[acyl-carrier-protein] synthase II: ACQVFL_14210.
* 3-Oxooctanoyl-[acp] <=> (3R)-3-Hydroxyoctanoyl-[acyl-carrier protein]. (3R)-3-Hydroxyoctanoyl-[acyl-carrier protein] + NADP+ <=> 3-Oxooctanoyl-[acp] + NADPH + H+ (R04536, EC 1.1.1.100). Catalysed by 3-oxoacyl-[acyl-carrier protein] reductase: ACQVFL_09190, ACQVFL_21430, fabG.
* Octanoyl-[acp] + Malonyl-[acyl-carrier protein] <=> 3-Oxodecanoyl-[acp]. Octanoyl-[acp] + Malonyl-[acyl-carrier protein] <=> 3-Oxodecanoyl-[acp] + CO2 + Acyl-carrier protein (R04960, EC 2.3.1.179). Catalysed by 3-oxoacyl-[acyl-carrier-protein] synthase II: ACQVFL_14210.
* 3-Oxodecanoyl-[acp] <=> (3R)-3-Hydroxydecanoyl-[acyl-carrier protein]. (3R)-3-Hydroxydecanoyl-[acyl-carrier protein] + NADP+ <=> 3-Oxodecanoyl-[acp] + NADPH (R04534, EC 1.1.1.100). Catalysed by 3-oxoacyl-[acyl-carrier protein] reductase: ACQVFL_09190, ACQVFL_21430, fabG.
* Decanoyl-[acp] + Malonyl-[acyl-carrier protein] <=> 3-Oxododecanoyl-[acp]. Decanoyl-[acp] + Malonyl-[acyl-carrier protein] <=> 3-Oxododecanoyl-[acp] + CO2 + Acyl-carrier protein (R04963, EC 2.3.1.179). Catalysed by 3-oxoacyl-[acyl-carrier-protein] synthase II: ACQVFL_14210.
* 3-Oxododecanoyl-[acp] <=> (3R)-3-Hydroxydodecanoyl-[acyl-carrier protein]. (3R)-3-Hydroxydodecanoyl-[acyl-carrier protein] + NADP+ <=> 3-Oxododecanoyl-[acp] + NADPH + H+ (R04964, EC 1.1.1.100). Catalysed by 3-oxoacyl-[acyl-carrier protein] reductase: ACQVFL_09190, ACQVFL_21430, fabG.
* Dodecanoyl-[acyl-carrier protein] + Malonyl-[acyl-carrier protein] <=> 3-Oxotetradecanoyl-[acp]. Dodecanoyl-[acyl-carrier protein] + Malonyl-[acyl-carrier protein] <=> 3-Oxotetradecanoyl-[acp] + CO2 + Acyl-carrier protein (R04726, EC 2.3.1.179). Catalysed by 3-oxoacyl-[acyl-carrier-protein] synthase II: ACQVFL_14210.
* 3-Oxotetradecanoyl-[acp] <=> (3R)-3-Hydroxytetradecanoyl-[acyl-carrier protein]. (3R)-3-Hydroxytetradecanoyl-[acyl-carrier protein] + NADP+ <=> 3-Oxotetradecanoyl-[acp] + NADPH + H+ (R04566, EC 1.1.1.100). Catalysed by 3-oxoacyl-[acyl-carrier protein] reductase: ACQVFL_09190, ACQVFL_21430, fabG.
* Tetradecanoyl-[acp] + Malonyl-[acyl-carrier protein] <=> 3-Oxohexadecanoyl-[acp]. Tetradecanoyl-[acp] + Malonyl-[acyl-carrier protein] <=> 3-Oxohexadecanoyl-[acp] + CO2 + Acyl-carrier protein (R04968, EC 2.3.1.179). Catalysed by 3-oxoacyl-[acyl-carrier-protein] synthase II: ACQVFL_14210.
* 3-Oxohexadecanoyl-[acp] <=> (3R)-3-Hydroxypalmitoyl-[acyl-carrier protein]. (3R)-3-Hydroxypalmitoyl-[acyl-carrier protein] + NADP+ <=> 3-Oxohexadecanoyl-[acp] + NADPH + H+ (R04543, EC 1.1.1.100). Catalysed by 3-oxoacyl-[acyl-carrier protein] reductase: ACQVFL_09190, ACQVFL_21430, fabG.
* 3-Oxopalmitoyl-CoA <=> Tetradecanoyl-CoA + Acetyl-CoA. Tetradecanoyl-CoA + Acetyl-CoA <=> CoA + 3-Oxopalmitoyl-CoA (R03991, EC 2.3.1.16). Catalysed by acetyl-CoA acyltransferase: ACQVFL_08095, ACQVFL_14170, ACQVFL_29725.
* 3-Oxotetradecanoyl-CoA <=> Lauroyl-CoA + Acetyl-CoA. Lauroyl-CoA + Acetyl-CoA <=> CoA + 3-Oxotetradecanoyl-CoA (R03858, EC 2.3.1.16). Catalysed by acetyl-CoA acyltransferase: ACQVFL_08095, ACQVFL_14170, ACQVFL_29725.
* 3-Oxododecanoyl-CoA <=> Decanoyl-CoA + Acetyl-CoA. Decanoyl-CoA + Acetyl-CoA <=> CoA + 3-Oxododecanoyl-CoA (R04742, EC 2.3.1.16). Catalysed by acetyl-CoA acyltransferase: ACQVFL_08095, ACQVFL_14170, ACQVFL_29725.
* 3-Oxodecanoyl-CoA <=> Octanoyl-CoA + Acetyl-CoA. Octanoyl-CoA + Acetyl-CoA <=> CoA + 3-Oxodecanoyl-CoA (R03778, EC 2.3.1.16). Catalysed by acetyl-CoA acyltransferase: ACQVFL_08095, ACQVFL_14170, ACQVFL_29725.
* 3-Oxooctanoyl-CoA <=> Hexanoyl-CoA + Acetyl-CoA. Hexanoyl-CoA + Acetyl-CoA <=> CoA + 3-Oxooctanoyl-CoA (R04747, EC 2.3.1.16). Catalysed by acetyl-CoA acyltransferase: ACQVFL_08095, ACQVFL_14170, ACQVFL_29725.
* 3-Oxohexanoyl-CoA <=> Butanoyl-CoA + Acetyl-CoA. Acetyl-CoA + Butanoyl-CoA <=> CoA + 3-Oxohexanoyl-CoA (R01177, EC 2.3.1.16, 2.3.1.9). Catalysed by acetyl-CoA C-acetyltransferase: ACQVFL_31180; acetyl-CoA acyltransferase: ACQVFL_08095, ACQVFL_14170, ACQVFL_29725.
* Acetoacetyl-CoA <=> Acetyl-CoA. 2 Acetyl-CoA <=> CoA + Acetoacetyl-CoA (R00238, EC 2.3.1.16, 2.3.1.9). Catalysed by acetyl-CoA C-acetyltransferase: ACQVFL_31180; acetyl-CoA acyltransferase: ACQVFL_08095, ACQVFL_14170, ACQVFL_29725.
* (25R)-3alpha,7alpha,12alpha-Trihydroxy-5beta-cholestan-26-oyl-CoA <=> (25S)-3alpha,7alpha,12alpha-Trihydroxy-5beta-cholestan-26-oyl-CoA (R08734, EC 5.1.99.4). Catalysed by alpha-methylacyl-CoA racemase: ACQVFL_11915.
* (25R)-3alpha,7alpha-Dihydroxy-5beta-cholestanoyl-CoA <=> (25S)-3alpha,7alpha-Dihydroxy-5beta-cholestanoyl-CoA (R08739, EC 5.1.99.4). Catalysed by alpha-methylacyl-CoA racemase: ACQVFL_11915.
* (R)-Methylmalonyl-CoA <=> Succinyl-CoA (R00833, EC 5.4.99.2). Catalysed by methylmalonyl-CoA mutase, N-terminal domain: ACQVFL_04095.
* Long-chain trans-2-enoyl-[acyl-carrier protein] => Long-chain acyl-[acyl-carrier protein]. Long-chain acyl-[acyl-carrier protein] + NAD+ <=> Long-chain trans-2-enoyl-[acyl-carrier protein] + NADH + H+ (R13261, EC 1.3.1.118). Catalysed by meromycolic acid enoyl-[acyl-carrier protein] reductase: fabI (ACQVFL_21225).
* Very-long-chain trans-2-enoyl-[acyl-carrier protein] => Very-long-chain acyl-[acyl-carrier protein]. Very-long-chain acyl-[acyl-carrier protein] + NAD+ <=> Very-long-chain trans-2-enoyl-[acyl-carrier protein] + NADH + H+ (R13265, EC 1.3.1.118). Catalysed by meromycolic acid enoyl-[acyl-carrier protein] reductase: fabI.
* Ultra-long-chain mono-unsaturated trans-2-enoyl-[acyl-carrier protein] <=> Ultra-long-chain mono-unsaturated acyl-[acyl-carrier protein]. Ultra-long-chain mono-unsaturated acyl-[acyl-carrier protein] + NAD+ <=> Ultra-long-chain mono-unsaturated trans-2-enoyl-[acyl-carrier protein] + NADH + H+ (R13269, EC 1.3.1.118). Catalysed by meromycolic acid enoyl-[acyl-carrier protein] reductase: fabI.
* Ultra-long-chain di-unsaturated trans-2-enoyl-[acyl-carrier protein] <=> Ultra-long-chain di-unsaturated acyl-[acyl-carrier protein]. Ultra-long-chain di-unsaturated acyl-[acyl-carrier protein] + NAD+ <=> Ultra-long-chain di-unsaturated trans-2-enoyl-[acyl-carrier protein] + NADH + H+ (R13273, EC 1.3.1.118). Catalysed by meromycolic acid enoyl-[acyl-carrier protein] reductase: fabI.
* Catechol <=> 2-Hydroxymuconate semialdehyde. Catechol + Oxygen <=> 2-Hydroxymuconate semialdehyde (R00816, EC 1.13.11.2). Catalysed by catechol 2,3-dioxygenase: ACQVFL_13375.
* 4-Hydroxy-2-oxopentanoate <=> Pyruvate + Acetaldehyde. Acetaldehyde + Pyruvate <=> 4-Hydroxy-2-oxopentanoate (R00750, EC 4.1.3.39). Catalysed by 4-hydroxy 2-oxovalerate aldolase: dmpG (ACQVFL_18435), dmpG (ACQVFL_24150).
* Acetaldehyde <=> Acetyl-CoA. Acetaldehyde + CoA + NAD+ <=> Acetyl-CoA + NADH + H+ (R00228, EC 1.2.1.10). Catalysed by acetaldehyde dehydrogenase: ACQVFL_18440.
* 4-Methylcatechol <=> 2-Hydroxy-5-methyl-cis,cis-muconic semialdehyde. 4-Methylcatechol + Oxygen <=> 2-Hydroxy-5-methyl-cis,cis-muconic semialdehyde (R05295, EC 1.13.11.2). Catalysed by catechol 2,3-dioxygenase: ACQVFL_13375.
* 3-Oxo-OPC8-CoA <=> OPC6-CoA. OPC6-CoA + Acetyl-CoA <=> CoA + 3-Oxo-OPC8-CoA (R07891, EC 2.3.1.16). Catalysed by acetyl-CoA acyltransferase: ACQVFL_08095, ACQVFL_14170, ACQVFL_29725.
* 3-Oxo-OPC6-CoA <=> OPC4-CoA. OPC4-CoA + Acetyl-CoA <=> CoA + 3-Oxo-OPC6-CoA (R07895, EC 2.3.1.16). Catalysed by acetyl-CoA acyltransferase: ACQVFL_08095, ACQVFL_14170, ACQVFL_29725.
* 3-Oxo-OPC4-CoA <=> (+)-7-Isojasmonic acid CoA. (+)-7-Isojasmonic acid CoA + Acetyl-CoA <=> CoA + 3-Oxo-OPC4-CoA (R07899, EC 2.3.1.16). Catalysed by acetyl-CoA acyltransferase: ACQVFL_08095, ACQVFL_14170, ACQVFL_29725.
* Acetyl-CoA <=> Pyruvate. 2 Reduced ferredoxin + Acetyl-CoA + CO2 + 2 H+ <=> 2 Oxidized ferredoxin + Pyruvate + CoA (R01196, EC 1.2.7.11). Catalysed by 2-oxoglutarate/2-oxoacid ferredoxin oxidoreductase subunit beta: ACQVFL_03380.
* 2-Oxoglutarate <=> L-Glutamate. L-Glutamate + NADP+ + H2O <=> 2-Oxoglutarate + Ammonia + NADPH + H+ (R00248, EC 1.4.1.13). Catalysed by glutamate synthase (NADPH) large chain: gltB (ACQVFL_21960).
* GTP <=> Formamidopyrimidine nucleoside triphosphate. GTP + H2O <=> Formamidopyrimidine nucleoside triphosphate (R00428, EC 3.5.4.16). Catalysed by GTP cyclohydrolase IA: folE (ACQVFL_28125).
* Formamidopyrimidine nucleoside triphosphate <=> 2,5-Diaminopyrimidine nucleoside triphosphate. Formamidopyrimidine nucleoside triphosphate + H2O <=> 2,5-Diaminopyrimidine nucleoside triphosphate + Formate (R05046, EC 3.5.4.16). Catalysed by GTP cyclohydrolase IA: folE.
* 2,5-Diaminopyrimidine nucleoside triphosphate <=> 2,5-Diamino-6-(5'-triphosphoryl-3',4'-trihydroxy-2'-oxopentyl)-amino-4-oxopyrimidine (R05048, EC 3.5.4.16). Catalysed by GTP cyclohydrolase IA: folE.
* 2,5-Diamino-6-(5'-triphosphoryl-3',4'-trihydroxy-2'-oxopentyl)-amino-4-oxopyrimidine <=> 7,8-Dihydroneopterin 3'-triphosphate. 7,8-Dihydroneopterin 3'-triphosphate + H2O <=> 2,5-Diamino-6-(5'-triphosphoryl-3',4'-trihydroxy-2'-oxopentyl)-amino-4-oxopyrimidine (R04639, EC 3.5.4.16). Catalysed by GTP cyclohydrolase IA: folE.
* 7,8-Dihydroneopterin <=> 6-(Hydroxymethyl)-7,8-dihydropterin. 7,8-Dihydroneopterin <=> Glycolaldehyde + 6-(Hydroxymethyl)-7,8-dihydropterin (R03504, EC 4.1.2.25). Catalysed by 7,8-dihydroneopterin aldolase/epimerase/oxygenase: folB (ACQVFL_28065).
* 6-(Hydroxymethyl)-7,8-dihydropterin <=> 6-Hydroxymethyl-7,8-dihydropterin diphosphate. ATP + 6-(Hydroxymethyl)-7,8-dihydropterin <=> AMP + 6-Hydroxymethyl-7,8-dihydropterin diphosphate (R03503, EC 2.7.6.3). Catalysed by 2-amino-4-hydroxy-6-hydroxymethyldihydropteridine diphosphokinase: folK (ACQVFL_28060).
* 6-(Hydroxymethyl)-7,8-dihydropterin <=> Dihydropteroate. 6-(Hydroxymethyl)-7,8-dihydropterin + 4-Aminobenzoate <=> Dihydropteroate + H2O (R03066, EC 2.5.1.15). Catalysed by dihydropteroate synthase: folP (ACQVFL_28070).
* 6-Hydroxymethyl-7,8-dihydropterin diphosphate <=> Dihydropteroate. 6-Hydroxymethyl-7,8-dihydropterin diphosphate + 4-Aminobenzoate <=> Diphosphate + Dihydropteroate (R03067, EC 2.5.1.15). Catalysed by dihydropteroate synthase: folP.
* Cobalt-precorrin 4 <=> Cobalt-precorrin 5A. Cobalt-precorrin 4 + S-Adenosyl-L-methionine <=> Cobalt-precorrin 5A + S-Adenosyl-L-homocysteine (R05810, EC 2.1.1.271). Catalysed by precorrin-4/cobalt-precorrin-4 C11-methyltransferase: cobM (ACQVFL_16685).
* Cobalt-dihydro-precorrin 6 <=> Cobalt-precorrin 7. Cobalt-dihydro-precorrin 6 + S-Adenosyl-L-methionine <=> Cobalt-precorrin 7 + S-Adenosyl-L-homocysteine + CO2 (R07774, EC 2.1.1.196). Catalysed by precorrin-6B C5,15-methyltransferase / cobalt-precorrin-6B C5,C15-methyltransferase: cbiE (ACQVFL_16680).
* Cobalt-precorrin 7 <=> Cobalt-precorrin 8. Cobalt-precorrin 7 + S-Adenosyl-L-methionine <=> Cobalt-precorrin 8 + S-Adenosyl-L-homocysteine (R07775, EC 2.1.1.289). Catalysed by precorrin-6B C5,15-methyltransferase / cobalt-precorrin-6B C5,C15-methyltransferase: cbiE.
* 15-cis-Phytoene <=> all-trans-Phytofluene. 15-cis-Phytoene + Acceptor <=> all-trans-Phytofluene + Reduced acceptor (R09692, EC 1.3.99.28, 1.3.99.29, 1.3.99.31). Catalysed by phytoene desaturase: crtI (ACQVFL_00135).
* all-trans-Phytofluene <=> all-trans-zeta-Carotene. all-trans-Phytofluene + Acceptor <=> all-trans-zeta-Carotene + Reduced acceptor (R04787, EC 1.3.99.28, 1.3.99.29, 1.3.99.31). Catalysed by phytoene desaturase: crtI.
* all-trans-zeta-Carotene <=> all-trans-Neurosporene. all-trans-zeta-Carotene + Reduced acceptor + Oxygen <=> all-trans-Neurosporene + 2 H2O + Acceptor (R04798, EC 1.3.99.26, 1.3.99.28, 1.3.99.31). Catalysed by phytoene desaturase: crtI.
* all-trans-Neurosporene <=> Lycopene. all-trans-Neurosporene + Reduced acceptor + Oxygen <=> Lycopene + Acceptor + 2 H2O (R04800, EC 1.3.99.26, 1.3.99.31). Catalysed by phytoene desaturase: crtI.
* CTP + D-Ribitol 5-phosphate <=> CDP-ribitol. CTP + D-Ribitol 5-phosphate <=> Diphosphate + CDP-ribitol (R02921, EC 2.7.7.40). Catalysed by ribitol-5-phosphate 2-dehydrogenase (NADP+) / D-ribitol-5-phosphate cytidylyltransferase: ACQVFL_09245.

Name of this pathway: Metabolic pathways - Verrucosispora sp. TAA-831
KEGG pathway vet01100
